AGORA2 Haemophilus parainfluenzae T3T1: NAD metabolism
Organism: Haemophilus parainfluenzae T3T1
14 reactions and 8 genes.
Reactions are grouped by the subsystem they have in other AGORA2 strains.

1. L-aspartate oxidase, EC 1.4.3.16
   L-aspartate + Fumarate -> H+ + Iminoaspartate + Succinate  (cytoplasm)

2. quinolinate synthase, EC 4.1.99.-
   Dihydroxyacetone phosphate + Iminoaspartate -> 2 H2O + phosphate + quinolinate(2-)  (cytoplasm)

3. Nicotinate-Nucleotide Diphosphorylase (Carboxylating), EC 2.4.2.19
   2 H+ + 5-Phospho-alpha-D-ribose 1-diphosphate + quinolinate(2-) -> CO2 + Nicotinate D-ribonucleotide + Diphosphate  (cytoplasm)

4. Nicotinate-nucleotide dimethylbenzimidazole phosphoribosyltransferase, EC 2.4.2.21
   5,6-Dimethylbenzimidazole + Nicotinate D-ribonucleotide -> N1-(5-Phospho-alpha-D-ribosyl)-5,6-dimethylbenzimidazole + H+ + Nicotinate  (cytoplasm)

5. nucleotide phosphatase, EC 2.4.2.1
   H+ + Nicotinate + alpha-D-Ribose 1-phosphate <-> Nicotinate D-ribonucleoside + phosphate  (cytoplasm)
   Genes: g.3441.peg.1468

6. Nicotinate D-Ribonucleotide:Pyrophosphate Phosphoribosyltransferase, EC 2.4.2.11
   Nicotinate D-ribonucleotide + Diphosphate <-> H+ + Nicotinate + 5-Phospho-alpha-D-ribose 1-diphosphate  (cytoplasm)

7. Nicotinate D-Ribonucleotide Phosphohydrolase, EC 3.1.3.-, 3.1.3.5
   H2O + Nicotinate D-ribonucleotide -> Nicotinate D-ribonucleoside + phosphate  (cytoplasm)
   Genes: g.3441.peg.75 or g.3441.peg.1414

8. Nicotinamide-D-Ribonucleotide Amidohydrolase, EC 3.5.1.42
   H2O + NMN <-> Ammonium + Nicotinate D-ribonucleotide  (cytoplasm)

9. NAD Kinase, EC 2.7.1.23
   ATP + NAD+ -> ADP + H+ + NADP+  (cytoplasm)
   Genes: g.3441.peg.995

10. NAD kinase (dTTP), EC 2.7.1.23
   dTTP + NAD+ -> dTDP + H+ + NADP+  (cytoplasm)
   Genes: g.3441.peg.995

11. nicotinamide-nucleotide adenylyltransferase, EC 2.7.7.1, 2.7.7.18
   ATP + H+ + NMN -> NAD+ + Diphosphate  (cytoplasm)
   Genes: g.3441.peg.1797

12. NMN phosphatase, EC 3.1.3.2
   ADP + H+ + NMN -> ATP + N-Ribosylnicotinamide  (cytoplasm)
   Genes: g.3441.peg.1797 or g.3441.peg.1510

13. Purine-Nucleoside Phosphorylase, EC 2.4.2.-, 2.4.2.1
   phosphate + N-Ribosylnicotinamide <-> H+ + Nicotinamide + alpha-D-Ribose 1-phosphate  (cytoplasm)
   Genes: g.3441.peg.1468

14. NAD(P) transhydrogenase (B-specific), EC 1.6.1.1
   NAD+ + NADPH <-> NADH + NADP+  (cytoplasm)
   Genes: g.3441.peg.864 or g.3441.peg.959